Transport [c, vm] in Saccharomyces cerevisiae S288C
Subsystem of The Consensus Genome-Scale Metabolic Model of Yeast (hongzhonglu/digital_cell_course), a genome-scale metabolic model of Saccharomyces cerevisiae S288C. It holds 13 reactions.

1. H2O transport, cytoplasm-vacuolar membrane (r_3648)
   H2O [cytoplasm] <-> H2O [vacuolar membrane]

2. H+ transport, cytoplasm-vacuolar membrane (r_3650)
   H+ [cytoplasm] <-> H+ [vacuolar membrane]

3. ATP transport, cytoplasm-vacuolar membrane (r_3651)
   ATP [cytoplasm] <-> ATP [vacuolar membrane]

4. ADP transport, cytoplasm-vacuolar membrane (r_3652)
   ADP [cytoplasm] <-> ADP [vacuolar membrane]

5. carbon dioxide transport, cytoplasm-vacuolar membrane (r_3653)
   CO2 [cytoplasm] <-> CO2 [vacuolar membrane]

6. 1-phosphatidyl-1D-myo-inositol 3,5-bisphosphate (1-16:0, 2-16:1) transport, vacuolar membrane-cytoplasm (r_3654)
   1-phosphatidyl-1D-myo-inositol 3,5-bisphosphate (1-16:0, 2-16:1) [vacuolar membrane] <-> 1-phosphatidyl-1D-myo-inositol 3,5-bisphosphate (1-16:0, 2-16:1) [cytoplasm]

7. 1-phosphatidyl-1D-myo-inositol 3,5-bisphosphate (1-16:1, 2-16:1) transport, vacuolar membrane-cytoplasm (r_3655)
   1-phosphatidyl-1D-myo-inositol 3,5-bisphosphate (1-16:1, 2-16:1) [vacuolar membrane] <-> 1-phosphatidyl-1D-myo-inositol 3,5-bisphosphate (1-16:1, 2-16:1) [cytoplasm]

8. 1-phosphatidyl-1D-myo-inositol 3,5-bisphosphate (1-18:0, 2-16:1) transport, vacuolar membrane-cytoplasm (r_3656)
   1-phosphatidyl-1D-myo-inositol 3,5-bisphosphate (1-18:0, 2-16:1) [vacuolar membrane] <-> 1-phosphatidyl-1D-myo-inositol 3,5-bisphosphate (1-18:0, 2-16:1) [cytoplasm]

9. 1-phosphatidyl-1D-myo-inositol 3,5-bisphosphate (1-18:1, 2-16:1) transport, vacuolar membrane-cytoplasm (r_3657)
   1-phosphatidyl-1D-myo-inositol 3,5-bisphosphate (1-18:1, 2-16:1) [vacuolar membrane] <-> 1-phosphatidyl-1D-myo-inositol 3,5-bisphosphate (1-18:1, 2-16:1) [cytoplasm]

10. 1-phosphatidyl-1D-myo-inositol 3,5-bisphosphate (1-16:0, 2-18:1) transport, vacuolar membrane-cytoplasm (r_3658)
   1-phosphatidyl-1D-myo-inositol 3,5-bisphosphate (1-16:0, 2-18:1) [vacuolar membrane] <-> 1-phosphatidyl-1D-myo-inositol 3,5-bisphosphate (1-16:0, 2-18:1) [cytoplasm]

11. 1-phosphatidyl-1D-myo-inositol 3,5-bisphosphate (1-16:1, 2-18:1) transport, vacuolar membrane-cytoplasm (r_3659)
   1-phosphatidyl-1D-myo-inositol 3,5-bisphosphate (1-16:1, 2-18:1) [vacuolar membrane] <-> 1-phosphatidyl-1D-myo-inositol 3,5-bisphosphate (1-16:1, 2-18:1) [cytoplasm]

12. 1-phosphatidyl-1D-myo-inositol 3,5-bisphosphate (1-18:0, 2-18:1) transport, vacuolar membrane-cytoplasm (r_3660)
   1-phosphatidyl-1D-myo-inositol 3,5-bisphosphate (1-18:0, 2-18:1) [vacuolar membrane] <-> 1-phosphatidyl-1D-myo-inositol 3,5-bisphosphate (1-18:0, 2-18:1) [cytoplasm]

13. 1-phosphatidyl-1D-myo-inositol 3,5-bisphosphate (1-18:1, 2-18:1) transport, vacuolar membrane-cytoplasm (r_3661)
   1-phosphatidyl-1D-myo-inositol 3,5-bisphosphate (1-18:1, 2-18:1) [vacuolar membrane] <-> 1-phosphatidyl-1D-myo-inositol 3,5-bisphosphate (1-18:1, 2-18:1) [cytoplasm]